Transport, extracellular in an organism or community that the file does not name
Subsystem of SRR9220228.asm1 (Gibbons-Lab/2021_microbiome_course_data), a genome-scale metabolic model of an organism or community that the file does not name. It holds 65 reactions and 76 genes.
The model file names no subsystems; reactions are grouped by the subsystem or pathway that their identifiers have in BiGG, VMH, KEGG or MetaCyc, so a group may be only a fragment of its pathway.

- 4-Aminobutanoate [extracellular space] + H+ [extracellular space] => 4-Aminobutanoate [cytosol] + H+ [cytosol]. 4 aminobutyrate reversible transport in via proton symport, encoded by k141_299_158. Rhea 28915, 28916; MetaNetX MNXR94994.
- Acetaldehyde [extracellular space] <=> Acetaldehyde [cytosol]. Acetaldehyde reversible transport, spontaneous (no gene). MetaNetX MNXR95212.
- N-Acetyl-D-mannosamine [extracellular space] + Phosphoenolpyruvate [cytosol] => N-Acetyl-D-mannosamine 6-phosphate [cytosol] + Pyruvate [cytosol]. N-acetyl-D-mannosamine transport via PTS, encoded by k141_221_87 or k141_229_168. MetaNetX MNXR95275.
- Acetate [extracellular space] => Acetate [cytosol]. Acetate transporter, encoded by k141_412_177. Rhea 27814, 27815; MetaNetX MNXR95431.
- 2-Oxoglutarate [extracellular space] + H+ [extracellular space] => 2-Oxoglutarate [cytosol] + H+ [cytosol]. 2 oxoglutarate reversible transport via symport, encoded by k141_204_21 or k141_229_1 or k141_485_175. Rhea 29011, 29012; MetaNetX MNXR95661.
- L-Alanine [extracellular space] + H+ [extracellular space] => L-Alanine [cytosol] + H+ [cytosol]. L alanine reversible transport via proton symport, encoded by k141_147_219 or k141_412_180 or k141_496_73. Rhea 29443, 29444; MetaNetX MNXR95704.
- L-Alanine [extracellular space] + Sodium [extracellular space] => L-Alanine [cytosol] + Sodium [cytosol]. Alanine-Sodium symporter, encoded by k141_116_152 or k141_412_180 or k141_496_73. Rhea 29283, 29284; MetaNetX MNXR95692.
- L-Arginine [extracellular space] + H+ [extracellular space] => L-Arginine [cytosol] + H+ [cytosol]. L arganine reversible transport via proton symport, encoded by k141_147_219 or k141_221_104 or k141_69_113. MetaNetX MNXR95953.
- L-Arginine [extracellular space] <=> L-Arginine [cytosol]. ARGtiDF, encoded by k141_116_152. Rhea 32143, 32144; MetaNetX MNXR95951.
- Benzoate [extracellular space] <=> Benzoate [cytosol]. Benzoate transport (diffusion), spontaneous (no gene). Rhea 32811, 32812; MetaNetX MNXR96370.
- Choline [extracellular space] + H+ [extracellular space] => Choline [cytosol] + H+ [cytosol]. Choline transport via proton symport, encoded by k141_425_371 or k141_425_97 or k141_454_56. Rhea 28843, 28844; MetaNetX MNXR96692.
- CO2 [extracellular space] <=> CO2 [cytosol]. CO2 transporter via diffusion, encoded by k141_216_304 (can also be spontaneous). MetaNetX MNXR96810.
- L-Cysteine [extracellular space] + H+ [extracellular space] => L-Cysteine [cytosol] + H+ [cytosol]. L cysteine reversible transport via proton symport, encoded by k141_425_24. MetaNetX MNXR97027.
- Cytidine [extracellular space] + Sodium [extracellular space] => Cytidine [cytosol] + Sodium [cytosol]. Cytidine transport in via sodium symport, encoded by k141_147_211 or k141_147_5. MetaNetX MNXR97045.
- Deoxyadenosine [extracellular space] + H+ [extracellular space] => Deoxyadenosine [cytosol] + H+ [cytosol]. Deoxyadenosine transport in via proton symport, encoded by k141_147_211 or k141_147_5. Rhea 29979, 29980; MetaNetX MNXR97080.
- Deoxycytidine [extracellular space] + H+ [extracellular space] => Deoxycytidine [cytosol] + H+ [cytosol]. Deoxycytidine transport in via proton symport, encoded by k141_147_211 or k141_147_214 or k141_147_5. Rhea 29975, 29976; MetaNetX MNXR97209.
- Deoxyguanosine [extracellular space] + H+ [extracellular space] => Deoxyguanosine [cytosol] + H+ [cytosol]. Deoxyguanosine transport in via proton symport, encoded by k141_147_5. MetaNetX MNXR97325.
- Deoxyinosine [extracellular space] + H+ [extracellular space] => Deoxyinosine [cytosol] + H+ [cytosol]. Deoxyinosine transport in via proton symport, encoded by k141_147_5. Rhea 29971, 29972; MetaNetX MNXR97465.
- ATP [cytosol] + Deoxyribose [extracellular space] + H2O [cytosol] => ADP [cytosol] + Deoxyribose [cytosol] + H+ [cytosol] + Phosphate [cytosol]. Deoxyribose transport via ABC system, encoded by k141_184_196 and k141_184_197 and k141_184_198 and k141_184_199. MetaNetX MNXR97782.
- Deoxyuridine [extracellular space] + H+ [extracellular space] => Deoxyuridine [cytosol] + H+ [cytosol]. Deoxyuridine transport in via proton symport, encoded by k141_147_211 or k141_147_5. Rhea 29967, 29968; MetaNetX MNXR97820.
- H+ [extracellular space] + D-Lactate [extracellular space] => H+ [cytosol] + D-Lactate [cytosol]. D lactate transport via proton symport, encoded by k141_485_88. MetaNetX MNXR97838.
- Ethanolamine [extracellular space] <=> Ethanolamine [cytosol]. Ethanolamine transport via diffusion  extracellular, encoded by k141_229_142. Rhea 32747, 32748; MetaNetX MNXR97974.
- Fe2+ [extracellular space] => Fe2+ [cytosol]. Iron  II  transport, encoded by k141_116_112 or k141_116_12 or k141_126_49 or k141_372_64. Rhea 28486, 28487; MetaNetX MNXR99505.
- N-Formimidoyl-L-glutamate [cytosol] <=> N-Formimidoyl-L-glutamate [extracellular space]. Transport of N-Formimidoyl-L-Glutamate, no gene assigned.
- Formate [cytosol] => Formate [extracellular space]. Formate transport via diffusion, encoded by k141_216_276. Rhea 29679, 29680; MetaNetX MNXR99620.
- D-Fructose [extracellular space] + Phosphoenolpyruvate [cytosol] => D-Fructose 6-phosphate [cytosol] + Pyruvate [cytosol]. Fructose transport via PEP:Pyr PTS (f6p generating), encoded by k141_147_208 or (k141_147_208 and k141_505_14) or (k141_38_20 and k141_38_21) or (k141_425_116 and k141_505_12) or (k141_425_116 and k141_496_308 and k141_505_11) or (k141_425_116 and k141_496_309 and k141_505_12) or (k141_425_114 and k141_425_116 and k141_496_309 and k141_505_12). MetaNetX MNXR99662.
- Fumarate [extracellular space] + 2 H+ [extracellular space] => Fumarate [cytosol] + 2 H+ [cytosol]. Fumarate transport via proton symport (2 H), encoded by k141_42_12. Rhea 29331, 29332; MetaNetX MNXR99711.
- D-Glucose [extracellular space] + H+ [extracellular space] => D-Glucose [cytosol] + H+ [cytosol]. D-glucose transport in via proton symport, encoded by k141_184_125 or k141_299_21. MetaNetX MNXR100238.
- L-Glutamine [extracellular space] + H+ [extracellular space] => L-Glutamine [cytosol] + H+ [cytosol]. L glutamine reversible transport via proton symport, encoded by k141_147_219. MetaNetX MNXR100260.
- D-Glyceraldehyde [extracellular space] <=> D-Glyceraldehyde [cytosol]. Glyceraldehyde facilitated diffusion, encoded by k141_216_304 or k141_372_77. MetaNetX MNXR100311.
- Glycolate [extracellular space] + H+ [extracellular space] => Glycolate [cytosol] + H+ [cytosol]. Glycolate transport via proton symport, reversible, encoded by k141_184_50 or k141_485_88. Rhea 29411, 29412; MetaNetX MNXR100334.
- Glycerol [cytosol] <=> Glycerol [extracellular space]. Glycerol transport via channel, encoded by k141_216_304 or k141_372_77. Rhea 29675, 29676; MetaNetX MNXR100343.
- Glycine [extracellular space] + H+ [extracellular space] => Glycine [cytosol] + H+ [cytosol]. Glycine reversible transport via proton symport, encoded by k141_126_31 or k141_147_219 or k141_412_180 or k141_496_73. Rhea 28899, 28900; MetaNetX MNXR100368.
- Glycine [extracellular space] + Sodium [extracellular space] => Glycine [cytosol] + Sodium [cytosol]. Glycine transport via sodium symport, encoded by k141_412_180. MetaNetX MNXR100351.
- Guanine [extracellular space] <=> Guanine [cytosol]. Guanine transport, encoded by k141_69_99. MetaNetX MNXR100465.
- Guanine [extracellular space] + H+ [extracellular space] => Guanine [cytosol] + H+ [cytosol]. Guanine reversible transport via proton symport, encoded by k141_184_110 or k141_184_158. MetaNetX MNXR100466.
- H2O [extracellular space] <=> H2O [cytosol]. H2O transport via diffusion, encoded by k141_184_125 or k141_216_304 or k141_372_77 (can also be spontaneous). Rhea 29667, 29668; MetaNetX MNXR98641.
- H+ [extracellular space] + Hypoxanthine [extracellular space] => H+ [cytosol] + Hypoxanthine [cytosol]. Hypoxanthine reversible transport via proton symport, encoded by k141_184_110 or k141_184_158. MetaNetX MNXR100748.
- H+ [extracellular space] + L-Lysine [extracellular space] => H+ [cytosol] + L-Lysine [cytosol]. L lysine reversible transport via proton symport, encoded by k141_147_219. Rhea 28911, 28912; MetaNetX MNXR101266.
- L-Lysine [extracellular space] <=> L-Lysine [cytosol]. LYStiDF, encoded by k141_116_152 or k141_147_219. MetaNetX MNXR101269.
- H+ [extracellular space] + L-Lactate [extracellular space] => H+ [cytosol] + L-Lactate [cytosol]. L lactate reversible transport via proton symport, encoded by k141_184_50 or k141_221_152 or k141_485_88. Rhea 29415, 29416; MetaNetX MNXR101277.
- ATP [cytosol] + H2O [cytosol] + Maltotetraose [extracellular space] => ADP [cytosol] + H+ [cytosol] + Maltotetraose [cytosol] + Phosphate [cytosol]. Maltotetraose transport via ABC system (EC 3.6.3), encoded by k141_496_271 and k141_496_272 and k141_496_273. MetaNetX MNXR101360.
- H+ [extracellular space] + Maltose [extracellular space] => H+ [cytosol] + Maltose [cytosol]. Maltose transport in via proton symport, encoded by k141_412_143. MetaNetX MNXR101365.
- 2 H+ [extracellular space] + L-Malate [extracellular space] => 2 H+ [cytosol] + L-Malate [cytosol]. Malate transport via proton symport (2 H), encoded by k141_42_12. Rhea 29339, 29340; MetaNetX MNXR101370.
- H+ [extracellular space] + D-Mannose [extracellular space] => H+ [cytosol] + D-Mannose [cytosol]. D mannose transport in via proton symport, encoded by k141_412_143 or k141_485_47 or k141_496_274. MetaNetX MNXR101403.
- Sodium [extracellular space] => Sodium [cytosol]. Sodium transport (uniport), encoded by k141_184_125 or k141_496_235. Rhea 34963, 34964; MetaNetX MNXR101804.
- H+ [extracellular space] + Sodium [cytosol] => H+ [cytosol] + Sodium [extracellular space]. Sodium proton antiporter  HNA is 11, encoded by k141_147_106 or k141_412_171 or k141_496_235 or k141_69_104. Rhea 29419, 29420; MetaNetX MNXR101803.
- Ammonium [extracellular space] <=> Ammonium [cytosol]. Ammonia reversible transport, encoded by k141_372_77 or k141_69_78. Rhea 28747, 28748; MetaNetX MNXR101950.
- H+ [extracellular space] + NMN [extracellular space] => H+ [cytosol] + NMN [cytosol]. Nmntp, encoded by k141_204_2. MetaNetX MNXR101973.
- Protoheme [extracellular space] <=> Protoheme [cytosol]. Heme transport, no gene assigned. MetaNetX MNXR102625.
- H+ [extracellular space] + Phosphate [extracellular space] => H+ [cytosol] + Phosphate [cytosol]. Phosphate reversible transport via symport, encoded by k141_299_51 or k141_485_108. Rhea 29939, 29940; MetaNetX MNXR102872.
- H+ [extracellular space] + (R)-Pantothenate [extracellular space] => H+ [cytosol] + (R)-Pantothenate [cytosol]. Pantothenate reversible transport via proton symport, encoded by k141_496_233. MetaNetX MNXR103053.
- H+ [extracellular space] + L-Proline [extracellular space] => H+ [cytosol] + L-Proline [cytosol]. L proline reversible transport via proton symport, encoded by k141_216_167 or k141_229_1 or k141_496_194 or k141_505_137 or k141_69_29. Rhea 28963, 28964; MetaNetX MNXR103211.
- Sodium [extracellular space] + L-Proline [extracellular space] => Sodium [cytosol] + L-Proline [cytosol]. Na+/Proline-L symporter, encoded by k141_216_167. Rhea 28967, 28968; MetaNetX MNXR103197.
- H+ [extracellular space] + Pyruvate [extracellular space] => H+ [cytosol] + Pyruvate [cytosol]. Pyruvate transport in via proton symport, encoded by k141_299_51. MetaNetX MNXR103385.
- H+ [extracellular space] + Succinate [extracellular space] => H+ [cytosol] + Succinate [cytosol]. Succinate transport via proton symport, encoded by k141_204_21 or k141_42_12 or k141_496_150. MetaNetX MNXR104622.
- Sodium [extracellular space] + Thymidine [extracellular space] => Sodium [cytosol] + Thymidine [cytosol]. Thymidine transport in via sodium symport, encoded by k141_147_211 or k141_147_5. MetaNetX MNXR104819.
- Thymine [extracellular space] <=> Thymine [cytosol]. Thymine reversible transport via facilated diffusion, encoded by k141_69_99. MetaNetX MNXR104853.
- Uracil [extracellular space] <=> Uracil [cytosol]. Uracil transport via facilated diffusion, encoded by k141_229_92 or k141_69_99. Rhea 27318, 27319; MetaNetX MNXR105147.
- Urea [extracellular space] <=> Urea [cytosol]. Urea transport via facilitate diffusion, encoded by k141_184_125 or k141_216_304 or k141_372_77. Rhea 32799, 32800; MetaNetX MNXR105156.
- H+ [extracellular space] + Uridine [extracellular space] => H+ [cytosol] + Uridine [cytosol]. Uridine transport in via proton symport, encoded by k141_147_211 or k141_147_214 or k141_147_5. Rhea 29951, 29952; MetaNetX MNXR105166.
- D-Xylose [extracellular space] <=> D-Xylose [cytosol]. D xylose reversible transport, encoded by k141_184_101 or (k141_425_114 and k141_425_116 and k141_505_19). MetaNetX MNXR105270.
- Ornithine [extracellular space] <=> Ornithine [cytosol]. Ornithine transport via diffusion, encoded by k141_116_152. MetaNetX MNXR102223.
- Ornithine [cytosol] + Putrescine [extracellular space] <=> Ornithine [extracellular space] + Putrescine [cytosol]. Putrescine/ornithine antiporter, encoded by k141_496_147. Rhea 28827, 28828; MetaNetX MNXR103336.
- H+ [extracellular space] + Ornithine [extracellular space] => H+ [cytosol] + Ornithine [cytosol]. Orntithine reversible transport in via proton symport, encoded by k141_147_219. MetaNetX MNXR102224.

Genes: k141_299_158, k141_221_87, k141_229_168, k141_412_177, k141_204_21, k141_229_1, k141_485_175, k141_147_219, k141_412_180, k141_496_73, k141_116_152, k141_221_104, k141_69_113, k141_425_371, k141_425_97, k141_454_56, k141_216_304, k141_425_24, k141_147_211, k141_147_5, k141_147_214, k141_184_196, k141_184_197, k141_184_198, k141_184_199, k141_485_88, k141_229_142, k141_116_112, k141_116_12, k141_126_49, k141_372_64, k141_216_276, k141_147_208, k141_505_14, k141_38_20, k141_38_21, k141_425_116, k141_505_12, k141_496_308, k141_505_11, k141_496_309, k141_425_114, k141_42_12, k141_184_125, k141_299_21, k141_372_77, k141_184_50, k141_126_31, k141_69_99, k141_184_110, k141_184_158, k141_221_152, k141_496_271, k141_496_272, k141_496_273, k141_412_143, k141_485_47, k141_496_274, k141_496_235, k141_147_106, k141_412_171, k141_69_104, k141_69_78, k141_204_2, k141_299_51, k141_485_108, k141_496_233, k141_216_167, k141_496_194, k141_505_137, k141_69_29, k141_496_147, k141_496_150, k141_229_92, k141_184_101, k141_505_19